Pathway: Base excision repair - Allobosea sp. NBC_00550
KEGG pathway bow03410
Organism: Allobosea sp. NBC_00550 (Prokaryotes > Bacteria > Alphaproteobacteria > Allobosea)
Derived from the reference map by orthology, which does not show that the pathway is active here.
Only part of this genome's gene assignments is listed here.
Class: Genetic Information Processing > Replication and repair

Base excision repair (BER) is the predominant DNA damage repair pathway for the processing of small base lesions, derived from oxidation and alkylation damages. BER is normally defined as DNA repair initiated by lesion-specific DNA glycosylases and completed by either of the two sub-pathways: short-patch BER where only one nucleotide is replaced and long-patch BER where 2-13 nucleotides are replaced. Each sub-pathway of BER relies on the formation of protein complexes that assemble at the site of the DNA lesion and facilitate repair in a coordinated fashion. This process of complex formation appears to provide an increase in specificity and efficiency to the BER pathway, thereby facilitating the maintenance of genome integrity by preventing the accumulation of highly toxic repair intermediates.

Genes
xth (NWE53_01070): exodeoxyribonuclease III [K01142; EC 3.1.11.2]
xth (NWE53_05675): exodeoxyribonuclease III [K01142; EC 3.1.11.2]
xth (NWE53_18935): exodeoxyribonuclease III [K01142; EC 3.1.11.2]
NWE53_18635: DNA-3-methyladenine glycosylase 2 family protein [K01247; EC 3.2.2.21]
ligA (NWE53_10005): DNA ligase (NAD+) [K01972; EC 6.5.1.2]
polA (NWE53_20280): DNA polymerase I [K02335; EC 2.7.7.7]
mutY (NWE53_26325): A/G-specific adenine glycosylase [K03575; EC 3.2.2.31]
ung (NWE53_17000): uracil-DNA glycosylase [K03648; EC 3.2.2.27]
recJ (NWE53_02840): single-stranded-DNA-specific exonuclease [K07462; EC 3.1.-.-]
mutM (NWE53_20525): formamidopyrimidine-DNA glycosylase [K10563; EC 3.2.2.23, 4.2.99.18]
nth (NWE53_20020): endonuclease III [K10773; EC 3.2.2.-, 4.2.99.18]
